Pathway: Degradation of aromatic compounds - Enterobacter cloacae subsp. dissolvens SDM
KEGG pathway enl01220
Organism: Enterobacter cloacae subsp. dissolvens SDM (Prokaryotes > Bacteria > Enterobacteria > Enterobacter)
Genes are placed on KEGG's reference pathway by orthology. The organism may not use every step.
Only part of this genome's gene assignments is listed here.
Class: Pathway map

Reactions:
Acetaldehyde => Acetyl-CoA. Acetaldehyde + CoA + NAD+ <=> Acetyl-CoA + NADH + H+ (R00228, EC 1.2.1.10). Catalysed by acetaldehyde dehydrogenase / alcohol dehydrogenase: A3UG_13005.
5-Carboxymethyl-2-hydroxymuconate <=> 5-Carboxy-2-oxohept-3-enedioate (R04379, EC 5.3.3.10). Catalysed by 5-carboxymethyl-2-hydroxymuconate isomerase: A3UG_03025.
2-Carboxy-2,5-dihydro-5-oxofuran-2-acetate => 2-Oxo-2,3-dihydrofuran-5-acetate. 2-Carboxy-2,5-dihydro-5-oxofuran-2-acetate <=> 2-Oxo-2,3-dihydrofuran-5-acetate + CO2 (R03470, EC 4.1.1.44). Catalysed by 4-carboxymuconolactone decarboxylase: A3UG_11395.
Phenol => 4-Hydroxybenzoate. 4-Hydroxybenzoate <=> Phenol + CO2 (R01238, EC 4.1.1.61). Catalysed by flavin prenyltransferase: A3UG_16185, A3UG_17955; vanillate/4-hydroxybenzoate decarboxylase subunit D: A3UG_17945.
4-Hydroxyphenylacetate => 3,4-Dihydroxyphenylacetate. 4-Hydroxyphenylacetate + Oxygen + NADH + H+ <=> 3,4-Dihydroxyphenylacetate + NAD+ + H2O (R02698, EC 1.14.14.9). Catalysed by flavin reductase (NADH): A3UG_02995.
1-Hydroxymethylnaphthalene => 1-Naphthaldehyde. 1-Hydroxymethylnaphthalene + NAD+ <=> 1-Naphthaldehyde + NADH + H+ (R06917, EC 1.1.1.1). Catalysed by S-(hydroxymethyl)glutathione dehydrogenase / alcohol dehydrogenase: A3UG_10880; acetaldehyde dehydrogenase / alcohol dehydrogenase: A3UG_13005; alcohol dehydrogenase, propanol-preferring: A3UG_11700.
(2-Naphthyl)methanol => 2-Naphthaldehyde. (2-Naphthyl)methanol + NAD+ <=> 2-Naphthaldehyde + NADH + H+ (R06927, EC 1.1.1.1). Catalysed by S-(hydroxymethyl)glutathione dehydrogenase / alcohol dehydrogenase: A3UG_10880; acetaldehyde dehydrogenase / alcohol dehydrogenase: A3UG_13005; alcohol dehydrogenase, propanol-preferring: A3UG_11700.
